Starch and sucrose metabolism in Staphylococcus aureus O46
Subsystem of AGORA2 Staphylococcus aureus O46, a genome-scale metabolic model of Staphylococcus aureus O46, version 2.01. It holds 5 reactions and 4 genes.

- H2O + Sucrose 6-phosphate => D-Fructose + D-Glucose 6-phosphate in the cytosol. beta-fructofuranosidase (EC 3.2.1.26), no gene assigned. MetaNetX MNXR82862.
- H2O + Maltose => 2 D-glucose in the cytosol. Alpha-Glucosidase (EC 3.2.1.20), encoded by SAO46_RS07755. KEGG R00028; MetaNetX MNXR101350.
- H2O + Maltose 6-phosphate => D-Glucose 6-phosphate + D-glucose in the cytosol. maltose-6-phosphate hydrolase (EC 3.2.1.122), no gene assigned. MetaNetX MNXR93691.
- Acetyl-CoA + Maltose <=> Acetyl-maltose + CoA in the cytosol. maltose O-acetyltransferase (EC 2.3.1.79), encoded by SAO46_RS00595 or SAO46_RS13455. MetaNetX MNXR3392.
- H2O + alpha,alpha-Trehalose 6-phosphate => D-Glucose 6-phosphate + D-glucose in the cytosol. trehalose-6-phosphate hydrolase (EC 3.2.1.93), encoded by SAO46_RS02590. MetaNetX MNXR93690.